One subsystem of SRR9275463.asm1 (Gibbons-Lab/2021_microbiome_course_data), a genome-scale metabolic model of an organism or community that the file does not name: 4 reactions and 2 genes.
The model file names no subsystems; reactions are grouped by the subsystem or pathway that their identifiers have in BiGG, VMH, KEGG or MetaCyc, so a group may be only a fragment of its pathway.

reaction | equation | compartment | EC | gene rule | PMID
Chloramphenicol extrusion via ABC system | ATP [cytosol] + Chloramphenicol [cytosol] + H2O [cytosol] => ADP [cytosol] + Chloramphenicol [extracellular space] + H+ [cytosol] + Phosphate [cytosol] | several | - | k141_42_60 | -
Formaldehyde extrusion  pp | Formaldehyde [cytosol] + H+ [periplasm] => Formaldehyde [periplasm] + H+ [cytosol] | several | - | k141_2_98 | -
Indole 3 acetic acid export  periplasm | H+ [periplasm] + Indole 3 acetate [cytosol] => H+ [cytosol] + Indole 3 acetate [periplasm] | several | - | - | -
Phenylethanol extrusiont via ABC system | ATP [cytosol] + H2O [cytosol] + Phenylethyl alcohol [cytosol] => ADP [cytosol] + H+ [cytosol] + Phenylethyl alcohol [extracellular space] + Phosphate [cytosol] | several | - | k141_42_60 | -

Subsystem: Transport, solvent extrusion